480.345 (emmamglass/PATHGENN): Tyrosine metabolism
Organism: Moraxella catarrhalis
4 reactions and 7 genes.
The model file names no subsystems; reactions are grouped by the subsystem or pathway that their identifiers have in BiGG, VMH, KEGG or MetaCyc, so a group may be only a fragment of its pathway.
The model names genes by KEGG entries, such as mct:MCR_0444. These are probably homologs, not this organism's own genes.

- 3,4-Dihydroxymandelaldehyde + NADH + H+ <-> 3,4-Dihydroxyphenylethyleneglycol + NAD in the cytosol. 3,4-Dihydroxyphenylglycolaldehyde Reductase (EC 1.1.1.1), encoded by mct:MCR_0444 or ptb:DER53_04130 or bmu:Bmul_5179.
- 4-Maleylacetoacetate <-> Fumarylacetoacetate in the cytosol. Maleylacetoacetate Isomerase, Nucleus (EC 5.2.1.2), encoded by mct:MCR_1133.
- Fumarylacetoacetate + H2O -> Acetoacetate + H+ + Fumarate in the cytosol. 4-Fumarylacetoacetate fumarylhydrola (EC 3.7.1.2), encoded by mcs:DR90_1064 or mct:MCR_0809.
- 3-Fumarylpyruvate + H2O -> Pyruvate + H+ + Fumarate in the cytosol. 3-Fumarylpyruvate Fumarylhydrolase (EC 3.7.1.-, 3.7.1.20, 3.7.1.5), encoded by mcs:DR90_995.